blankName (JBiaggi/GECKO): Inositol phosphate metabolism
Organism: Yarrowia lipolytica CLIB122
64 reactions and 27 genes.

- H2O + 4-diphospho-1D-myo-inositol pentakisphosphate <=> 2 H+_p+1 + phosphate + myo-inositol hexakisphosphate in the cytoplasm. 4PP-IP5 depyrophosphorylation to IP6, encoded by YALI0B13464g or YALI0A04675g.
- 2 H+_p+1 + 4-diphospho-1D-myo-inositol pentakisphosphate + ATP => H2O + 4,5-bis(diphospho)-1D-myo-inositol tetrakisphosphate + ADP in the cytoplasm. 4PP-IP5 pyrophosphorylation to 4,5-PP2-IP4, encoded by YALI0F14025g.
- 2 H+_p+1 + phosphate + 5-diphospho-1D-myo-inositol pentakisphosphate <=> H2O + 4,5-bis(diphospho)-1D-myo-inositol tetrakisphosphate in the cytoplasm. 5PP-IP5 pyrophosphorylation to 4,5-PP2-IP4, encoded by YALI0B13464g.
- H+_p+1 + myo-inositol hexakisphosphate + ATP => ADP + 5-diphospho-1D-myo-inositol pentakisphosphate in the cytoplasm. 5-diphosphoinositol-1,2,3,4,6-pentakisphosphate synthase, encoded by YALI0F14025g.
- H2O + 5-diphospho-1D-myo-inositol pentakisphosphate => 2 H+_p+1 + phosphate + myo-inositol hexakisphosphate in the cytoplasm. 5-diphosphoinositol-1,2,3,4,6-pentakisphosphate diphosphohydrolase, encoded by YALI0A04675g.
- 2 H+_p+1 + phosphate + 5-diphospho-1D-myo-inositol pentakisphosphate <=> H2O + 5,6-bis(diphospho)-1D-myo-inositol tetrakisphosphate in the cytoplasm. 5PP-IP5 pyrophosphorylation to 5,6-PP2-IP4, encoded by YALI0B13464g.
- 3 H2O + 5,6-bis(diphospho)-1D-myo-inositol tetrakisphosphate => 6 H+_p+1 + 3 phosphate + myo-inositol 1,3,4,5,6-pentakisphosphate in the cytoplasm. diphosphoinositol-1,3,4,6-tetrakisphosphate diphosphohydrolase, encoded by YALI0A04675g.
- H2O + 6-diphospho-1D-myo-inositol pentakisphosphate <=> 2 H+_p+1 + phosphate + myo-inositol hexakisphosphate in the cytoplasm. 6PP-IP5 depyrophosphorylation to IP6, encoded by YALI0B13464g or YALI0A04675g.
- 2 H+_p+1 + ATP + 6-diphospho-1D-myo-inositol pentakisphosphate => H2O + ADP + 5,6-bis(diphospho)-1D-myo-inositol tetrakisphosphate in the cytoplasm. 6PP-IP5 pyrophosphorylation to 5,6-PP2-IP4, encoded by YALI0F14025g.
- 5 H+_p+1 + 2 phosphate + ATP + myo-inositol 1,3,4,5,6-pentakisphosphate => 2 H2O + ADP + 5,6-bis(diphospho)-1D-myo-inositol tetrakisphosphate in the cytoplasm. diphosphoinositol-1,3,4,6-tetrakisphosphate synthase, encoded by YALI0F14025g.
- D-glucose 6-phosphate => 1D-myo-inositol 1-phosphate in the cytoplasm. myo-inositol-1-phosphate synthase, encoded by YALI0B04312g.
- H2O + 1D-myo-inositol 1-phosphate => phosphate + myo-inositol in the cytoplasm. myo-inositol 1-phosphatase, encoded by YALI0D04378g.
- ATP + 1-phosphatidyl-1D-myo-inositol => 1-phosphatidyl-1D-myo-inositol 3-phosphate + ADP + H+_p+1 in the vacuolar membrane. phosphatidylinositol 3-kinase, encoded by YALI0F09559g or YALI0E33774g.
- 1-phosphatidyl-1D-myo-inositol 3-phosphate + ATP => 1-phosphatidyl-1D-myo-inositol 3,5-bisphosphate + ADP + H+_p+1 in the vacuolar membrane. 1-phosphatidylinositol-3-phosphate 5-kinase, encoded by YALI0E29161g.
- 1-phosphatidyl-1D-myo-inositol 3,5-bisphosphate + H2O => 1-phosphatidyl-1D-myo-inositol 3-phosphate + phosphate in the vacuolar membrane. PI 3,5-P2 phosphatase, encoded by YALI0E33099g and YALI0B22682g.
- ATP + 1-phosphatidyl-1D-myo-inositol => ADP + H+_p+1 + 1-phosphatidyl-1D-myo-inositol 4-phosphate in the vacuolar membrane. phosphatidylinositol 4-kinase, encoded by YALI0A02453g.
- acyl-CoA + sn-2-acyl-1-lysophosphatidylinositol <=> coenzyme A + 1-phosphatidyl-1D-myo-inositol in the endoplasmic reticulum membrane. lysoPI acyltransferase, ER membrane, encoded by YALI0F02937g.
- H2O + 1-phosphatidyl-1D-myo-inositol 4,5-bisphosphate => H+_p+1 + diglyceride + 1D-myo-inositol 1,4,5-trisphosphate in the cytoplasm. PI 4,5-P2 phospholipase C, encoded by YALI0C04180g.
- H2O + 1-phosphatidyl-1D-myo-inositol 3-phosphate => phosphate + 1-phosphatidyl-1D-myo-inositol in the endoplasmic reticulum membrane. PI 3-P phosphatase, encoded by YALI0D05995g.
- H2O + 1-phosphatidyl-1D-myo-inositol 3-phosphate => phosphate + 1-phosphatidyl-1D-myo-inositol in the Golgi membrane. PI 3-P phosphatase, encoded by YALI0D05995g.
- mannosylinositol phosphorylceramide A (C24) [Golgi] + 1-phosphatidyl-1D-myo-inositol [Golgi membrane] => inositol phosphomannosylinositol phosphoceramide A (C24) [Golgi] + diglyceride [Golgi membrane]. inositolphosphotransferase, encoded by YALI0E16434g. Closed in the default model.
- mannosylinositol phosphorylceramide A (C26) [Golgi] + 1-phosphatidyl-1D-myo-inositol [Golgi membrane] => inositol phosphomannosylinositol phosphoceramide A (C26) [Golgi] + diglyceride [Golgi membrane]. inositolphosphotransferase, encoded by YALI0E16434g. Closed in the default model.
- mannosylinositol phosphorylceramide B' (C24) [Golgi] + 1-phosphatidyl-1D-myo-inositol [Golgi membrane] => inositol phosphomannosylinositol phosphoceramide B' (C24) [Golgi] + diglyceride [Golgi membrane]. inositolphosphotransferase, encoded by YALI0E16434g. Closed in the default model.
- mannosylinositol phosphorylceramide B' (C26) [Golgi] + 1-phosphatidyl-1D-myo-inositol [Golgi membrane] => inositol phosphomannosylinositol phosphoceramide B' (C26) [Golgi] + diglyceride [Golgi membrane]. inositolphosphotransferase, encoded by YALI0E16434g. Closed in the default model.
- mannosylinositol phosphorylceramide B (C24) [Golgi] + 1-phosphatidyl-1D-myo-inositol [Golgi membrane] => inositol phosphomannosylinositol phosphoceramide B (C24) [Golgi] + diglyceride [Golgi membrane]. inositolphosphotransferase, encoded by YALI0E16434g. Closed in the default model.
- mannosylinositol phosphorylceramide B (C26) [Golgi] + 1-phosphatidyl-1D-myo-inositol [Golgi membrane] => inositol phosphomannosylinositol phosphoceramide B (C26) [Golgi] + diglyceride [Golgi membrane]. inositolphosphotransferase, encoded by YALI0E16434g. Closed in the default model.
- mannosylinositol phosphorylceramide C (C24) [Golgi] + 1-phosphatidyl-1D-myo-inositol [Golgi membrane] => inositol phosphomannosylinositol phosphoceramide C (C24) [Golgi] + diglyceride [Golgi membrane]. inositolphosphotransferase, encoded by YALI0E16434g. Closed in the default model.
- mannosylinositol phosphorylceramide C (C26) [Golgi] + 1-phosphatidyl-1D-myo-inositol [Golgi membrane] => inositol phosphomannosylinositol phosphoceramide C (C26) [Golgi] + diglyceride [Golgi membrane]. inositolphosphotransferase, encoded by YALI0E16434g. Closed in the default model.
- mannosylinositol phosphorylceramide D (C24) [Golgi] + 1-phosphatidyl-1D-myo-inositol [Golgi membrane] => inositol phosphomannosylinositol phosphoceramide D (C24) [Golgi] + diglyceride [Golgi membrane]. inositolphosphotransferase, encoded by YALI0E16434g. Closed in the default model.
- mannosylinositol phosphorylceramide D (C26) [Golgi] + 1-phosphatidyl-1D-myo-inositol [Golgi membrane] => inositol phosphomannosylinositol phosphoceramide D (C26) [Golgi] + diglyceride [Golgi membrane]. inositolphosphotransferase, encoded by YALI0E16434g. Closed in the default model.
- ceramide-2'-(C24) [Golgi] + 1-phosphatidyl-1D-myo-inositol [Golgi membrane] => diglyceride [Golgi membrane] + inositol-P-ceramide B'-(C24) [Golgi]. IPC synthase, encoded by YALI0E16434g. Closed in the default model.
- ceramide-2'-(C26) [Golgi] + 1-phosphatidyl-1D-myo-inositol [Golgi membrane] => diglyceride [Golgi membrane] + inositol-P-ceramide B'-(C26) [Golgi]. IPC synthase, encoded by YALI0E16434g. Closed in the default model.
- ceramide-3-(C24) [Golgi] + 1-phosphatidyl-1D-myo-inositol [Golgi membrane] => diglyceride [Golgi membrane] + inositol-P-ceramide C-(C24) [Golgi]. IPC synthase, encoded by YALI0E16434g. Closed in the default model.
- ceramide-3-(C26) [Golgi] + 1-phosphatidyl-1D-myo-inositol [Golgi membrane] => diglyceride [Golgi membrane] + inositol-P-ceramide C-(C26) [Golgi]. IPC synthase, encoded by YALI0E16434g. Closed in the default model.
- ceramide-1-(C24) [Golgi] + 1-phosphatidyl-1D-myo-inositol [Golgi membrane] => diglyceride [Golgi membrane] + inositol-P-ceramide A-(C24) [Golgi]. IPC synthase, encoded by YALI0E16434g. Closed in the default model.
- ceramide-1-(C26) [Golgi] + 1-phosphatidyl-1D-myo-inositol [Golgi membrane] => diglyceride [Golgi membrane] + inositol-P-ceramide A-(C26) [Golgi]. IPC synthase, encoded by YALI0E16434g. Closed in the default model.
- ceramide-2-(C24) [Golgi] + 1-phosphatidyl-1D-myo-inositol [Golgi membrane] => diglyceride [Golgi membrane] + inositol-P-ceramide B-(C24) [Golgi]. IPC synthase, encoded by YALI0E16434g. Closed in the default model.
- ceramide-2-(C26) [Golgi] + 1-phosphatidyl-1D-myo-inositol [Golgi membrane] => diglyceride [Golgi membrane] + inositol-P-ceramide B-(C26) [Golgi]. IPC synthase, encoded by YALI0E16434g. Closed in the default model.
- ceramide-4-(C24) [Golgi] + 1-phosphatidyl-1D-myo-inositol [Golgi membrane] => diglyceride [Golgi membrane] + inositol-P-ceramide D-(C24) [Golgi]. IPC synthase, encoded by YALI0E16434g. Closed in the default model.
- ceramide-4-(C26) [Golgi] + 1-phosphatidyl-1D-myo-inositol [Golgi membrane] => diglyceride [Golgi membrane] + inositol-P-ceramide D-(C26) [Golgi]. IPC synthase, encoded by YALI0E16434g. Closed in the default model.
- ATP + 1-phosphatidyl-1D-myo-inositol => H+_p+1 + ADP + 1-phosphatidyl-1D-myo-inositol 4-phosphate in the Golgi membrane. phosphatidylinositol 4-kinase, encoded by YALI0B02376g or YALI0E15180g.
- H2O + 1-phosphatidyl-1D-myo-inositol 4-phosphate => phosphate + 1-phosphatidyl-1D-myo-inositol in the Golgi membrane. PI 4-P phosphatase, encoded by YALI0D05995g.
- H2O + 1-phosphatidyl-1D-myo-inositol 3,5-bisphosphate => phosphate + 1-phosphatidyl-1D-myo-inositol 3-phosphate in the cytoplasm. PI 3,5-P2 phosphatase, encoded by YALI0D06413g.
- H2O + 1-phosphatidyl-1D-myo-inositol 3-phosphate => phosphate + 1-phosphatidyl-1D-myo-inositol in the cytoplasm. PI 3-P phosphatase, encoded by YALI0D06413g.
- H2O + 1-phosphatidyl-1D-myo-inositol 4,5-bisphosphate => phosphate + 1-phosphatidyl-1D-myo-inositol 4-phosphate in the cytoplasm. PI 4,5-P2 phosphatase, encoded by YALI0D06413g.
- H2O + 1-phosphatidyl-1D-myo-inositol 4-phosphate => phosphate + 1-phosphatidyl-1D-myo-inositol in the cytoplasm. PI 4-P phosphatase, encoded by YALI0D06413g.
- H2O + 1-phosphatidyl-1D-myo-inositol 4,5-bisphosphate => phosphate + 1-phosphatidyl-1D-myo-inositol 4-phosphate in the endoplasmic reticulum membrane. PI 4,5-P2 phosphatase, encoded by YALI0F12177g.
- H2O + 1-phosphatidyl-1D-myo-inositol 4-phosphate => phosphate + 1-phosphatidyl-1D-myo-inositol in the endoplasmic reticulum membrane. PI 4-P phosphatase, encoded by YALI0D05995g.
- ATP + 1-phosphatidyl-1D-myo-inositol => H+_p+1 + ADP + 1-phosphatidyl-1D-myo-inositol 4-phosphate in the nucleus. phosphatidylinositol 4-kinase, encoded by YALI0B02376g.
- ATP + 1-phosphatidyl-1D-myo-inositol 4-phosphate => H+_p+1 + ADP + 1-phosphatidyl-1D-myo-inositol 4,5-bisphosphate in the nucleus. phosphatidylinositol-4-phosphate 5-kinase, encoded by YALI0F23573g.
- H2O + 1-phosphatidyl-1D-myo-inositol 4,5-bisphosphate => H+_p+1 + 1D-myo-inositol 1,4,5-trisphosphate + diglyceride in the nucleus. PI 4,5-P2 phospholipase C, encoded by YALI0C04180g.
- ATP + H+_p+1 + myo-inositol 1,3,4,5,6-pentakisphosphate => ADP + myo-inositol hexakisphosphate in the nucleus. inositol-1,3,4,5,6-pentakisphosphate 2-kinase, encoded by YALI0E07161g.
- ATP + H+_p+1 + 1D-myo-inositol 1,3,4,5-tetrakisphosphate => myo-inositol 1,3,4,5,6-pentakisphosphate + ADP in the nucleus. inositol-1,3,4,5-triphosphate 6-kinase, nucleus, encoded by YALI0B11286g.
- ATP + H+_p+1 + 1D-myo-inositol 1,4,5,6-tetrakisphosphate => myo-inositol 1,3,4,5,6-pentakisphosphate + ADP in the nucleus. inositol-1,4,5,6- tetrakisphosphate 3-kinase, nucleus, encoded by YALI0B11286g.
- ATP + H+_p+1 + 1D-myo-inositol 1,4,5-trisphosphate => ADP + 1D-myo-inositol 1,4,5,6-tetrakisphosphate in the nucleus. inositol-1,4,5-triphosphate 6-kinase, nucleus, encoded by YALI0B11286g.
- ATP + H+_p+1 + 1D-myo-inositol 1,4,5-trisphosphate => ADP + 1D-myo-inositol 1,3,4,5-tetrakisphosphate in the nucleus. inositol-1,4,5-trisphosphate 3-kinase, nucleus, encoded by YALI0B11286g.
- 1-phosphatidyl-1D-myo-inositol 3-phosphate + ATP => 1-phosphatidyl-1D-myo-inositol 3,5-bisphosphate + ADP + H+_p+1 in the cell envelope. 1-phosphatidylinositol-3-phosphate 5-kinase, encoded by YALI0F23573g.
- 1-phosphatidyl-1D-myo-inositol 3,5-bisphosphate + H2O => 1-phosphatidyl-1D-myo-inositol 3-phosphate + phosphate in the cell envelope. PI 3,5-P2 phosphatase, encoded by YALI0D06413g.
- 1-phosphatidyl-1D-myo-inositol 3-phosphate + H2O => phosphate + 1-phosphatidyl-1D-myo-inositol in the cell envelope. PI 3-P phosphatase, encoded by YALI0D06413g.
- ATP + 1-phosphatidyl-1D-myo-inositol => ADP + H+_p+1 + 1-phosphatidyl-1D-myo-inositol 4-phosphate in the cell envelope. phosphatidylinositol 4-kinase, encoded by YALI0E28153g or YALI0A02453g.
- ATP + 1-phosphatidyl-1D-myo-inositol 4-phosphate => ADP + H+_p+1 + 1-phosphatidyl-1D-myo-inositol 4,5-bisphosphate in the cell envelope. phosphatidylinositol-4-phosphate 5-kinase, encoded by YALI0F23573g.
- H2O + 1-phosphatidyl-1D-myo-inositol 4,5-bisphosphate => phosphate + 1-phosphatidyl-1D-myo-inositol 4-phosphate in the cell envelope. PI 4,5-P2 phosphatase, encoded by YALI0D06413g.
- H2O + 1-phosphatidyl-1D-myo-inositol 4-phosphate => phosphate + 1-phosphatidyl-1D-myo-inositol in the cell envelope. PI 4-P phosphatase, encoded by YALI0D06413g.
- H2O + 1-phosphatidyl-1D-myo-inositol => H+_p+1 + fatty acid + 1-acylglycerophosphoinositol in the cell envelope. PI phospholipase B, encoded by YALI0E16060g or YALI0D08206g or YALI0B01771g or YALI0E22462g.

Genes: YALI0E29161g, YALI0F23573g, YALI0B13464g, YALI0A04675g, YALI0F14025g, YALI0E07161g, YALI0B11286g, YALI0D04378g, YALI0B04312g, YALI0F09559g, YALI0E33774g, YALI0A02453g, YALI0E28153g, YALI0F02937g, YALI0E16060g, YALI0D08206g, YALI0B01771g, YALI0E22462g, YALI0C04180g, YALI0D06413g, YALI0D05995g, YALI0F12177g, YALI0E33099g, YALI0B22682g, YALI0E16434g, YALI0B02376g, YALI0E15180g